modelKMX_HSA (edkerk/pcSecYeastSpecies): Reactions with no subsystem (part 9 of 112)
Organism: an organism or community that the file does not name
17131 reactions and 738 genes.

- D-ribose 5-phosphate + uracil → H2O + pseudouridine 5-phosphate in the cytoplasm. uracil hydro-lyase (adding D-ribose 5-phosphate;pseudouridine-5'-phosphate-forming), encoded by KLMA_70448.
- H2O + pseudouridine 5-phosphate → D-ribose 5-phosphate + uracil in the cytoplasm. uracil hydro-lyase (adding D-ribose 5-phosphate;pseudouridine-5'-phosphate-forming), encoded by KLMA_70448.
- H+ + ADP + D-ribose 5-phosphate → ATP + D-ribose in the cytoplasm. ATP:D-ribose 5-phosphotransferase, encoded by KLMA_10157.
- D-ribose 5-phosphate → D-ribulose 5-phosphate in the cytoplasm. D-ribose-5-phosphate aldose-ketose-isomerase, encoded by KLMA_80221.
- D-ribose 5-phosphate → alpha-D-ribose 1-phosphate in the cytoplasm. D-Ribose 1,5-phosphomutase, encoded by KLMA_30099.
- D-ribose 5-phosphate → alpha-D-ribose 1-phosphate in the cytoplasm. D-Ribose 1,5-phosphomutase, encoded by KLMA_80051.
- H2O + dUMP → phosphate + 2'-deoxyuridine in the cytoplasm. 2'-Deoxyuridine 5'-monophosphate phosphohydrolase, encoded by KLMA_30679.
- H2O + dCMP → phosphate + deoxycytidine in the cytoplasm. 2'-Deoxycytidine 5'-monophosphate phosphohydrolase, encoded by KLMA_30643.
- ATP + deoxycytidine → H+ + ADP + dCMP in the cytoplasm. ATP:deoxycitidine 5'-phosphotransferase, encoded by KLMA_60464.
- H2O + dCMP → phosphate + deoxycytidine in the cytoplasm. 2'-Deoxycytidine 5'-monophosphate phosphohydrolase, encoded by KLMA_30679.
- H+ + H2O + deoxycytidine → ammonium + 2'-deoxyuridine in the cytoplasm. Deoxycytidine aminohydrolase, encoded by KLMA_50565.
- ATP + dCMP → ADP + dCDP in the cytoplasm. ATP:dCMP phosphotransferase, encoded by KLMA_40365.
- H+ + ATP + dCDP → ADP + dCTP in the cytoplasm. ATP:dCDP phosphotransferase, encoded by KLMA_10663.
- ADP + dCTP → H+ + ATP + dCDP in the cytoplasm. ATP:dCDP phosphotransferase, encoded by KLMA_10663.
- uridine + dCTP → 2 H+ + UMP + dCDP in the cytoplasm. dCTP:uridine 5'-phosphotransferase, encoded by KLMA_50229.
- uridine + dCTP → 2 H+ + UMP + dCDP in the cytoplasm. dCTP:uridine 5'-phosphotransferase, encoded by KLMA_60464.
- cytidine + dCTP → 2 H+ + CMP + dCDP in the cytoplasm. dCTP:cytidine 5'-phosphotransferase, encoded by KLMA_50229.
- cytidine + dCTP → 2 H+ + CMP + dCDP in the cytoplasm. dCTP:cytidine 5'-phosphotransferase, encoded by KLMA_60464.
- H+ + NADPH + TRX1 disulphide → NADP(+) + TRX1 in the cytoplasm. NADPH:oxidized-thioredoxin oxidoreductase, encoded by KLMA_10682.
- GTP + TRX1 → H2O + TRX1 disulphide + dGTP in the cytoplasm. 2'-Deoxyguanosine 5'-triphosphate:oxydized-thioredoxin 2'-oxidoreductase, encoded by KLMA_60077.
- H2O + dGTP → 2 H+ + diphosphate + dGMP in the cytoplasm. 2'-Deoxyguanosine 5'-triphosphate diphosphohydrolase, encoded by KLMA_30281.
- H2O + dGMP → phosphate + 2'-deoxyguanosine in the cytoplasm. 2'-Deoxyguanosine 5'-monophosphate phosphohydrolase, encoded by KLMA_30643.
- phosphate + 2'-deoxyguanosine → guanine + 2-deoxy-D-ribose 1-phosphate in the cytoplasm. Deoxyguanosine:orthophosphate ribosyltransferase, encoded by KLMA_70249.
- H2O + dGMP → phosphate + 2'-deoxyguanosine in the cytoplasm. 2'-Deoxyguanosine 5'-monophosphate phosphohydrolase, encoded by KLMA_30679.
- H2O + dGTP → 2 H+ + diphosphate + dGMP in the cytoplasm. 2'-Deoxyguanosine 5'-triphosphate diphosphohydrolase, encoded by KLMA_30042.
- H2O + dGTP → 2 H+ + diphosphate + dGMP in the cytoplasm. 2'-Deoxyguanosine 5'-triphosphate diphosphohydrolase, encoded by KLMA_50381.
- dGTP + uridine → 2 H+ + dGDP + UMP in the cytoplasm. dGTP:uridine 5'-phosphotransferase, encoded by KLMA_50229.
- 2 H+ + phosphoenolpyruvate + dGDP → pyruvate + dGTP in the cytoplasm. dGTP:pyruvate 2-O-phosphotransferase, encoded by KLMA_60219.
- dGTP + uridine → 2 H+ + dGDP + UMP in the cytoplasm. dGTP:uridine 5'-phosphotransferase, encoded by KLMA_60464.
- dGTP + cytidine → 2 H+ + CMP + dGDP in the cytoplasm. dGTP:cytidine 5'-phosphotransferase, encoded by KLMA_50229.
- dGTP + cytidine → 2 H+ + CMP + dGDP in the cytoplasm. dGTP:cytidine 5'-phosphotransferase, encoded by KLMA_60464.
- pyruvate + hydrogen peroxide + ammonium → H2O + oxygen + D-alanine in the cytoplasm. D-alanine:oxygen oxidoreductase (deaminating), encoded by KLMA_10437.
- H2O + oxygen + D-alanine → pyruvate + hydrogen peroxide + ammonium in the cytoplasm. D-alanine:oxygen oxidoreductase (deaminating), encoded by KLMA_10437.
- pyruvate + hydrogen peroxide + ammonium → H2O + oxygen + D-alanine in the cytoplasm. D-alanine:oxygen oxidoreductase (deaminating), encoded by KLMA_20774.
- H2O + oxygen + D-alanine → pyruvate + hydrogen peroxide + ammonium in the cytoplasm. D-alanine:oxygen oxidoreductase (deaminating), encoded by KLMA_20774.
- pyruvate + hydrogen peroxide + ammonium → H2O + oxygen + D-alanine in the cytoplasm. D-alanine:oxygen oxidoreductase (deaminating), encoded by KLMA_30640.
- H2O + oxygen + D-alanine → pyruvate + hydrogen peroxide + ammonium in the cytoplasm. D-alanine:oxygen oxidoreductase (deaminating), encoded by KLMA_30640.
- H+ + pyruvate → CO2 + acetaldehyde in the cytoplasm. pyruvate carboxy-lyase (acetaldehyde-forming), encoded by KLMA_60075.
- H+ + acetaldehyde + NADPH → NADP(+) + ethanol in the cytoplasm. Ethanol:NADP+ oxidoreductase, encoded by KLMA_80339.
- H+ + acetaldehyde + NADPH → NADP(+) + ethanol in the cytoplasm. Ethanol:NADP+ oxidoreductase, encoded by KLMA_60425.
- H+ + acetaldehyde + NADH → NAD + ethanol in the cytoplasm. ethanol:NAD+ oxidoreductase, encoded by KLMA_40102.
- H+ + acetaldehyde + NADH → NAD + ethanol in the cytoplasm. ethanol:NAD+ oxidoreductase, encoded by KLMA_40220.
- H+ + acetaldehyde + NADH → NAD + ethanol in the cytoplasm. ethanol:NAD+ oxidoreductase, encoded by KLMA_80306.
- H+ + acetaldehyde + NADH → NAD + ethanol in the cytoplasm. ethanol:NAD+ oxidoreductase, encoded by KLMA_20158.
- H+ + acetaldehyde + NADH → NAD + ethanol in the cytoplasm. ethanol:NAD+ oxidoreductase, encoded by KLMA_20005.
- H+ + acetaldehyde + NADH → NAD + ethanol in the cytoplasm. ethanol:NAD+ oxidoreductase, encoded by KLMA_50315.
- H+ + acetaldehyde + NADH → NAD + ethanol in the cytoplasm. ethanol:NAD+ oxidoreductase, encoded by KLMA_40624.
- acetaldehyde + L-glycine → L-threonine in the cytoplasm. L-threonine acetaldehyde-lyase (glycine-forming), encoded by KLMA_30275.
- L-threonine → ammonium + 2-oxobutanoate in the cytoplasm. L-threonine ammonia-lyase (2-oxobutanoate-forming), encoded by KLMA_50297.
- ATP + L-threonine + tRNA(Thr), cytoplasmic → AMP + diphosphate + Thr-tRNA(Thr) in the cytoplasm. L-Threonine:tRNA(Thr) ligase (AMP-forming), encoded by KLMA_10626.
- 731 ATP + 1462 H2O + 731 GTP + 18 Val-tRNA(Val) + 27 Ile-tRNA(Ile) + 34 Leu-tRNA(Leu) + 3 Trp-tRNA(Trp) + 12 Met-tRNA(Met) + 3 Cys-tRNA(Cys) + 13 His-tRNA(His) + 18 Tyr-tRNA(Tyr) + 19 Ala-tRNA(Ala) + 20 Asn-tRNA(Asn) + 14 Gln-tRNA(Gln) + 31 Gly-tRNA(Gly) + 19 Lys-tRNA(Lys) + 18 Phe-tRNA(Phe) + 9 Pro-tRNA(Pro) + 36 Ser-tRNA(Ser) + 24 Thr-tRNA(Thr) + 21 Asp-tRNA(Asp) + 9 s_0428 + 17 s_0748 → 1462 H+ + 731 ADP + 1462 phosphate + 731 GDP + 18 tRNA(Val), cytoplasmic + 27 tRNA(Ile), cytoplasmic + 34 tRNA(Leu), cytoplasmic + 3 tRNA(Trp), cytoplasmic + 12 tRNA(Met), cytoplasmic + 3 tRNA(Cys), cytoplasmic + 13 tRNA(His), cytoplasmic + 18 tRNA(Tyr), cytoplasmic + 19 tRNA(Ala), cytoplasmic + 20 tRNA(Asn), cytoplasmic + 14 tRNA(Gln), cytoplasmic + 31 tRNA(Gly), cytoplasmic + 19 tRNA(Lys), cytoplasmic + 18 tRNA(Phe), cytoplasmic + 9 tRNA(Pro), cytoplasmic + 36 tRNA(Ser), cytoplasmic + 24 tRNA(Thr), cytoplasmic + 21 tRNA(Asp), cytoplasmic + KLMA 10036 peptide + 9 s_1583 + 17 s_1591 in the cytoplasm. r_KLMA_10036_peptide_translation, no gene assigned.
- KLMA 10036 peptide → KLMA 10036 folding in the cytoplasm. KLMA_10036 folding into c, no gene assigned.
- KLMA 10036 folding → r 0974 complex in the cytoplasm. r_0974_complex_formation, no gene assigned.
- KLMA 10036 folding → KLMA 10036 misfolding in the cytoplasm. KLMA_10036 Misfolding, no gene assigned.
- KLMA 10036 misfolding → KLMA 10036 subunit in the cytoplasm. KLMA_10036 Misfolding, no gene assigned.
- 473 ATP + 473 H2O + KLMA 10036 subunit → 473 H+ + 473 ADP + 473 phosphate + 31 L-glycine + 36 L-serine + 17 L-glutamate + 14 L-glutamine + 21 L-aspartate + 19 L-alanine + 20 L-asparagine + 9 L-arginine + 24 L-threonine + 3 L-cysteine + 3 L-tryptophan + 12 L-methionine + 34 L-leucine + 18 L-valine + 27 L-isoleucine + 19 L-lysine + 9 L-proline + 13 L-histidine + 18 L-phenylalanine + 18 L-tyrosine in the cytoplasm. r_KLMA_10036_subunit_degradation, no gene assigned.
- H+ + L-aspartate + prephenate → oxaloacetate + L-arogenate in the cytoplasm. L-arogenate:2-oxoglutarate aminotransferase, encoded by KLMA_20153.
- oxaloacetate + H2O + propionyl-CoA → H+ + CoA + 2-methylcitrate in the cytoplasm. propanoyl-CoA:oxaloacetate C-propanoyltransferase (thioester-hydrolysing, 1-carboxyethyl-forming);, encoded by KLMA_20105.
- H+ + CoA + 2-methylcitrate → oxaloacetate + H2O + propionyl-CoA in the cytoplasm. propanoyl-CoA:oxaloacetate C-propanoyltransferase (thioester-hydrolysing, 1-carboxyethyl-forming);, encoded by KLMA_20105.
- oxaloacetate + H2O + propionyl-CoA → H+ + CoA + 2-methylcitrate in the cytoplasm. propanoyl-CoA:oxaloacetate C-propanoyltransferase (thioester-hydrolysing, 1-carboxyethyl-forming);, encoded by KLMA_70444.
- H+ + CoA + 2-methylcitrate → oxaloacetate + H2O + propionyl-CoA in the cytoplasm. propanoyl-CoA:oxaloacetate C-propanoyltransferase (thioester-hydrolysing, 1-carboxyethyl-forming);, encoded by KLMA_70444.
- oxaloacetate + L-arogenate → H+ + L-aspartate + prephenate in the cytoplasm. L-arogenate:2-oxoglutarate aminotransferase, encoded by KLMA_20153.
- H+ + L-aspartate + prephenate → oxaloacetate + L-arogenate in the cytoplasm. L-arogenate:2-oxoglutarate aminotransferase, encoded by KLMA_40083.
- oxaloacetate + L-arogenate → H+ + L-aspartate + prephenate in the cytoplasm. L-arogenate:2-oxoglutarate aminotransferase, encoded by KLMA_40083.
- H+ + L-aspartate → CO2 + beta-alanine in the cytoplasm. L-aspartate 1-carboxy-lyase (beta-alanine-forming), encoded by KLMA_30556.
- beta-alanine + N(pros)-methyl-L-histidine → H2O + beta-alanyl-N(pi)-methyl-L-histidine in the cytoplasm. beta-Alanyl-N(pai)-methyl-L-histidine  hydrolase, encoded by KLMA_30695.
- H2O + beta-alanyl-N(pi)-methyl-L-histidine → beta-alanine + N(pros)-methyl-L-histidine in the cytoplasm. beta-Alanyl-N(pai)-methyl-L-histidine  hydrolase, encoded by KLMA_30695.
- beta-alanine + N(pros)-methyl-L-histidine → H2O + beta-alanyl-N(pi)-methyl-L-histidine in the cytoplasm. beta-Alanyl-N(pai)-methyl-L-histidine  hydrolase, encoded by KLMA_50084.
- H2O + beta-alanyl-N(pi)-methyl-L-histidine → beta-alanine + N(pros)-methyl-L-histidine in the cytoplasm. beta-Alanyl-N(pai)-methyl-L-histidine  hydrolase, encoded by KLMA_50084.
- H+ + prephenate → CO2 + H2O + keto-phenylpyruvate in the cytoplasm. prephenate hydro-lyase (decarboxylating; phenylpyruvate-forming), encoded by KLMA_70162.
- L-arogenate → CO2 + H2O + L-phenylalanine in the cytoplasm. L-arogenate hydro-lyase (decarboxylating; L-phenylalanine-forming), encoded by KLMA_70162.
- ATP + L-phenylalanine + tRNA(Phe), cytoplasmic → AMP + diphosphate + Phe-tRNA(Phe) in the cytoplasm. L-Phenylalanine:tRNA(Ala) ligase (AMP-forming), encoded by KLMA_20493.
- 965 ATP + 1930 H2O + 965 GTP + 28 Val-tRNA(Val) + 34 Ile-tRNA(Ile) + 47 Leu-tRNA(Leu) + 4 Trp-tRNA(Trp) + 11 Met-tRNA(Met) + 9 Cys-tRNA(Cys) + 14 His-tRNA(His) + 15 Tyr-tRNA(Tyr) + 29 Ala-tRNA(Ala) + 18 Asn-tRNA(Asn) + 18 Gln-tRNA(Gln) + 32 Gly-tRNA(Gly) + 38 Lys-tRNA(Lys) + 19 Phe-tRNA(Phe) + 17 Pro-tRNA(Pro) + 32 Ser-tRNA(Ser) + 35 Thr-tRNA(Thr) + 34 Asp-tRNA(Asp) + 16 s_0428 + 32 s_0748 → 1930 H+ + 965 ADP + 1930 phosphate + 965 GDP + 28 tRNA(Val), cytoplasmic + 34 tRNA(Ile), cytoplasmic + 47 tRNA(Leu), cytoplasmic + 4 tRNA(Trp), cytoplasmic + 11 tRNA(Met), cytoplasmic + 9 tRNA(Cys), cytoplasmic + 14 tRNA(His), cytoplasmic + 15 tRNA(Tyr), cytoplasmic + 29 tRNA(Ala), cytoplasmic + 18 tRNA(Asn), cytoplasmic + 18 tRNA(Gln), cytoplasmic + 32 tRNA(Gly), cytoplasmic + 38 tRNA(Lys), cytoplasmic + 19 tRNA(Phe), cytoplasmic + 17 tRNA(Pro), cytoplasmic + 32 tRNA(Ser), cytoplasmic + 35 tRNA(Thr), cytoplasmic + 34 tRNA(Asp), cytoplasmic + KLMA 10051 peptide + 16 s_1583 + 32 s_1591 in the cytoplasm. r_KLMA_10051_peptide_translation, no gene assigned.
- KLMA 10051 peptide → KLMA 10051 folding in the cytoplasm. KLMA_10051 folding into c, no gene assigned.
- KLMA 10051 folding → r 0025 complex in the cytoplasm. r_0025_complex_formation, no gene assigned.
- KLMA 10051 folding → r 1070 complex in the cytoplasm. r_1070_complex_formation, no gene assigned.
- KLMA 10051 folding → KLMA 10051 misfolding in the cytoplasm. KLMA_10051 Misfolding, no gene assigned.
- KLMA 10051 misfolding → KLMA 10051 subunit in the cytoplasm. KLMA_10051 Misfolding, no gene assigned.
- 625 ATP + 625 H2O + KLMA 10051 subunit → 625 H+ + 625 ADP + 625 phosphate + 32 L-glycine + 32 L-serine + 32 L-glutamate + 18 L-glutamine + 34 L-aspartate + 29 L-alanine + 18 L-asparagine + 16 L-arginine + 35 L-threonine + 9 L-cysteine + 4 L-tryptophan + 11 L-methionine + 47 L-leucine + 28 L-valine + 34 L-isoleucine + 38 L-lysine + 17 L-proline + 14 L-histidine + 19 L-phenylalanine + 15 L-tyrosine in the cytoplasm. r_KLMA_10051_subunit_degradation, no gene assigned.
- 2 ATP + H2O + bicarbonate + L-glutamine → 2 H+ + 2 ADP + phosphate + L-glutamate + carbamoyl phosphate in the cytoplasm. hydrogen-carbonate:L-glutamine amido-ligase (ADP-forming, carbamate-phosphorylating), encoded by KLMA_60037.
- 2 H+ + 2 ADP + phosphate + carbamoyl phosphate → 2 ATP + bicarbonate + ammonium in the cytoplasm. 2 ATP[c]+bicarbonate[c]+ammonium[c]<=> 2 ADP[c]+carbamoyl phosphate[c]+phosphate[c], encoded by KLMA_60286.
- ATP + acetyl-CoA + bicarbonate → H+ + ADP + phosphate + malonyl-CoA in the cytoplasm. Acetyl-CoA:carbon-dioxide ligase (ADP-forming), encoded by KLMA_60469.
- 2 ATP + bicarbonate + ammonium → 2 H+ + 2 ADP + phosphate + carbamoyl phosphate in the cytoplasm. 2 ATP[c]+bicarbonate[c]+ammonium[c]<=> 2 ADP[c]+carbamoyl phosphate[c]+phosphate[c], encoded by KLMA_60286.
- 2 H+ + 2 ADP + phosphate + carbamoyl phosphate → 2 ATP + bicarbonate + ammonium in the cytoplasm. 2 ATP[c]+bicarbonate[c]+ammonium[c]<=> 2 ADP[c]+carbamoyl phosphate[c]+phosphate[c], encoded by KLMA_80178.
- 2 ATP + bicarbonate + ammonium → 2 H+ + 2 ADP + phosphate + carbamoyl phosphate in the cytoplasm. 2 ATP[c]+bicarbonate[c]+ammonium[c]<=> 2 ADP[c]+carbamoyl phosphate[c]+phosphate[c], encoded by KLMA_80178.
- 2 H+ + 2 ADP + phosphate + carbamoyl phosphate → 2 ATP + bicarbonate + ammonium in the cytoplasm. 2 ATP[c]+bicarbonate[c]+ammonium[c]<=> 2 ADP[c]+carbamoyl phosphate[c]+phosphate[c], encoded by KLMA_60037.
- 2 ATP + bicarbonate + ammonium → 2 H+ + 2 ADP + phosphate + carbamoyl phosphate in the cytoplasm. 2 ATP[c]+bicarbonate[c]+ammonium[c]<=> 2 ADP[c]+carbamoyl phosphate[c]+phosphate[c], encoded by KLMA_60037.
- H+ + bicarbonate → CO2 + H2O in the cytoplasm. bicarbonate[c]+H+[c]<=>carbon dioxide[c]+H2O[c], encoded by KLMA_80142.
- ATP + bicarbonate + L-threonine → diphosphate + H2O + TC-AMP in the cytoplasm. threonylcarbamoyladenylate synthase, no gene assigned.
- H2O + L-glutamine → ammonium + L-glutamate in the cytoplasm. L-Glutamine amidohydrolase, encoded by KLMA_70281.
- H2O + L-glutamine → ammonium + L-glutamate in the cytoplasm. L-Glutamine amidohydrolase, encoded by KLMA_60286.
- H2O + L-glutamine → ammonium + L-glutamate in the cytoplasm. L-Glutamine amidohydrolase, encoded by KLMA_80178.
- H2O + L-glutamine → ammonium + L-glutamate in the cytoplasm. L-Glutamine amidohydrolase, encoded by KLMA_20665.
- H2O + L-glutamine → ammonium + L-glutamate in the cytoplasm. L-Glutamine amidohydrolase, encoded by KLMA_60037.
- L-glutamine + chorismate → H+ + pyruvate + L-glutamate + anthranilate in the cytoplasm. Chorismate pyruvate-lyase (amino-accepting), encoded by KLMA_80344 and KLMA_30029.
- L-glutamine + chorismate → H+ + L-glutamate + 4-amino-4-deoxychorismate in the cytoplasm. chorismate:L-glutamine aminotransferase, encoded by KLMA_70193.
- 4-amino-4-deoxychorismate → pyruvate + 4-aminobenzoate in the cytoplasm. 4-amino-4-deoxychorismate pyruvate-lyase, encoded by KLMA_10481.
- 2-amino-6-(hydroxymethyl)-7,8-dihydropteridin-4-ol + 4-aminobenzoate → H2O + 7,8-dihydropteroate in the cytoplasm. 2-amino-4-hydroxy-6-hydroxymethyl-7,8-dihydropteridine:4-aminobenzoate 2-amino-4-hydroxydihydropteridine-6-methenyltransferase, encoded by KLMA_10126.
- 4-aminobenzoate + (2-amino-4-hydroxy-7,8-dihydropteridin-6-yl)methyl trihydrogen diphosphate → diphosphate + 7,8-dihydropteroate in the cytoplasm. 2-amino-4-hydroxy-6-hydroxymethyl-7,8-dihydropteridine-diphosphate:4-aminobenzoate 2-amino-4-hydroxydihydropteridine-6-methenyltransferase, encoded by KLMA_10126.
- ATP + H2O + L-glutamine + L-glutamyl-tRNA(Gln) → 2 H+ + ADP + phosphate + L-glutamate + Gln-tRNA(Gln) in the cytoplasm. Glu-tRNA(Gln):L-glutamine amido-ligase(ADP-forming), encoded by KLMA_10493.
- 995 ATP + 1990 H2O + 995 GTP + 43 Val-tRNA(Val) + 38 Ile-tRNA(Ile) + 68 Leu-tRNA(Leu) + 12 Trp-tRNA(Trp) + 12 Met-tRNA(Met) + 7 Cys-tRNA(Cys) + 6 His-tRNA(His) + 21 Tyr-tRNA(Tyr) + 30 Ala-tRNA(Ala) + 16 Asn-tRNA(Asn) + 11 Gln-tRNA(Gln) + 33 Gly-tRNA(Gly) + 23 Lys-tRNA(Lys) + 34 Phe-tRNA(Phe) + 14 Pro-tRNA(Pro) + 48 Ser-tRNA(Ser) + 28 Thr-tRNA(Thr) + 16 Asp-tRNA(Asp) + 16 s_0428 + 21 s_0748 → 1990 H+ + 995 ADP + 1990 phosphate + 995 GDP + 43 tRNA(Val), cytoplasmic + 38 tRNA(Ile), cytoplasmic + 68 tRNA(Leu), cytoplasmic + 12 tRNA(Trp), cytoplasmic + 12 tRNA(Met), cytoplasmic + 7 tRNA(Cys), cytoplasmic + 6 tRNA(His), cytoplasmic + 21 tRNA(Tyr), cytoplasmic + 30 tRNA(Ala), cytoplasmic + 16 tRNA(Asn), cytoplasmic + 11 tRNA(Gln), cytoplasmic + 33 tRNA(Gly), cytoplasmic + 23 tRNA(Lys), cytoplasmic + 34 tRNA(Phe), cytoplasmic + 14 tRNA(Pro), cytoplasmic + 48 tRNA(Ser), cytoplasmic + 28 tRNA(Thr), cytoplasmic + 16 tRNA(Asp), cytoplasmic + KLMA 10053 peptide + 16 s_1583 + 21 s_1591 in the cytoplasm. r_KLMA_10053_peptide_translation, no gene assigned.
- KLMA 10053 peptide → KLMA 10053 translocate 1 in the cytoplasm. KLMA_10053 signal peptide recognition, no gene assigned.
- KLMA 10053 translocate 1 → KLMA 10053 translocate 2 in the cytoplasm. KLMA_10053 signal peptide recognition, no gene assigned.
- 2 H2O + 2 GTP + KLMA 10053 translocate 2 → H+ + 2 phosphate + 2 GDP + KLMA 10053 translocate 3 in the cytoplasm. Biding of KLMA_10053-SRPC-SRC to the translocator SEC61C SRCPC and SRC dissociation, no gene assigned.
- 2 H2O + 2 GTP + KLMA 10053 translocate 2 → H+ + 2 phosphate + 2 GDP + KLMA 10053 translocate 3 in the cytoplasm. Biding of KLMA_10053-SRPC-SRC to the translocator SEC61C alternative SRCPC and SRC dissociation, no gene assigned.
- ATP + L-glycine + tRNA(Gly), cytoplasmic → H+ + AMP + diphosphate + Gly-tRNA(Gly) in the cytoplasm. glycine:tRNA(Gly) ligase (AMP-forming), encoded by KLMA_80312.
- 1607 ATP + 3214 H2O + 1607 GTP + 72 Val-tRNA(Val) + 45 Ile-tRNA(Ile) + 83 Leu-tRNA(Leu) + 3 Trp-tRNA(Trp) + 13 Met-tRNA(Met) + 11 Cys-tRNA(Cys) + 12 His-tRNA(His) + 21 Tyr-tRNA(Tyr) + 63 Ala-tRNA(Ala) + 33 Asn-tRNA(Asn) + 35 Gln-tRNA(Gln) + 52 Gly-tRNA(Gly) + 57 Lys-tRNA(Lys) + 30 Phe-tRNA(Phe) + 35 Pro-tRNA(Pro) + 61 Ser-tRNA(Ser) + 43 Thr-tRNA(Thr) + 46 Asp-tRNA(Asp) + 26 s_0428 + 62 s_0748 → 3214 H+ + 1607 ADP + 3214 phosphate + 1607 GDP + 72 tRNA(Val), cytoplasmic + 45 tRNA(Ile), cytoplasmic + 83 tRNA(Leu), cytoplasmic + 3 tRNA(Trp), cytoplasmic + 13 tRNA(Met), cytoplasmic + 11 tRNA(Cys), cytoplasmic + 12 tRNA(His), cytoplasmic + 21 tRNA(Tyr), cytoplasmic + 63 tRNA(Ala), cytoplasmic + 33 tRNA(Asn), cytoplasmic + 35 tRNA(Gln), cytoplasmic + 52 tRNA(Gly), cytoplasmic + 57 tRNA(Lys), cytoplasmic + 30 tRNA(Phe), cytoplasmic + 35 tRNA(Pro), cytoplasmic + 61 tRNA(Ser), cytoplasmic + 43 tRNA(Thr), cytoplasmic + 46 tRNA(Asp), cytoplasmic + KLMA 10065 peptide + 26 s_1583 + 62 s_1591 in the cytoplasm. r_KLMA_10065_peptide_translation, no gene assigned.
- KLMA 10065 peptide → KLMA 10065 folding in the cytoplasm. KLMA_10065 folding into c, no gene assigned.
- KLMA 10065 folding → r 0764 complex in the cytoplasm. r_0764_complex_formation, no gene assigned.
- KLMA 10065 folding → r 0766 fwd complex in the cytoplasm. r_0766_fwd_complex_formation, no gene assigned.
- KLMA 10065 folding → r 0766 rvs complex in the cytoplasm. r_0766_rvs_complex_formation, no gene assigned.
- KLMA 10065 folding → r 0770 complex in the cytoplasm. r_0770_complex_formation, no gene assigned.
- KLMA 10065 folding → r 0771 fwd complex in the cytoplasm. r_0771_fwd_complex_formation, no gene assigned.
- KLMA 10065 folding → r 0771 rvs complex in the cytoplasm. r_0771_rvs_complex_formation, no gene assigned.
- KLMA 10065 folding → KLMA 10065 misfolding in the cytoplasm. KLMA_10065 Misfolding, no gene assigned.
- KLMA 10065 misfolding → KLMA 10065 subunit in the cytoplasm. KLMA_10065 Misfolding, no gene assigned.
- 1042 ATP + 1042 H2O + KLMA 10065 subunit → 1042 H+ + 1042 ADP + 1042 phosphate + 52 L-glycine + 61 L-serine + 62 L-glutamate + 35 L-glutamine + 46 L-aspartate + 63 L-alanine + 33 L-asparagine + 26 L-arginine + 43 L-threonine + 11 L-cysteine + 3 L-tryptophan + 13 L-methionine + 83 L-leucine + 72 L-valine + 45 L-isoleucine + 57 L-lysine + 35 L-proline + 12 L-histidine + 30 L-phenylalanine + 21 L-tyrosine in the cytoplasm. r_KLMA_10065_subunit_degradation, no gene assigned.
- ATP + H2O + L-glutamine + L-glutamyl-tRNA(Gln) → 2 H+ + ADP + phosphate + L-glutamate + Gln-tRNA(Gln) in the cytoplasm. Glu-tRNA(Gln):L-glutamine amido-ligase(ADP-forming), encoded by KLMA_80375.
- 1239 ATP + 2478 H2O + 1239 GTP + 39 Val-tRNA(Val) + 53 Ile-tRNA(Ile) + 60 Leu-tRNA(Leu) + 12 Trp-tRNA(Trp) + 15 Met-tRNA(Met) + 14 Cys-tRNA(Cys) + 11 His-tRNA(His) + 29 Tyr-tRNA(Tyr) + 56 Ala-tRNA(Ala) + 32 Asn-tRNA(Asn) + 16 Gln-tRNA(Gln) + 50 Gly-tRNA(Gly) + 29 Lys-tRNA(Lys) + 41 Phe-tRNA(Phe) + 20 Pro-tRNA(Pro) + 55 Ser-tRNA(Ser) + 22 Thr-tRNA(Thr) + 24 Asp-tRNA(Asp) + 18 s_0428 + 23 s_0748 → 2478 H+ + 1239 ADP + 2478 phosphate + 1239 GDP + 39 tRNA(Val), cytoplasmic + 53 tRNA(Ile), cytoplasmic + 60 tRNA(Leu), cytoplasmic + 12 tRNA(Trp), cytoplasmic + 15 tRNA(Met), cytoplasmic + 14 tRNA(Cys), cytoplasmic + 11 tRNA(His), cytoplasmic + 29 tRNA(Tyr), cytoplasmic + 56 tRNA(Ala), cytoplasmic + 32 tRNA(Asn), cytoplasmic + 16 tRNA(Gln), cytoplasmic + 50 tRNA(Gly), cytoplasmic + 29 tRNA(Lys), cytoplasmic + 41 tRNA(Phe), cytoplasmic + 20 tRNA(Pro), cytoplasmic + 55 tRNA(Ser), cytoplasmic + 22 tRNA(Thr), cytoplasmic + 24 tRNA(Asp), cytoplasmic + KLMA 10071 peptide + 18 s_1583 + 23 s_1591 in the cytoplasm. r_KLMA_10071_peptide_translation, no gene assigned.
- KLMA 10071 peptide → KLMA 10071 translocate 1 in the cytoplasm. KLMA_10071_Post_translation_PSTA_sec_RAC_complex, no gene assigned.
- ATP + H2O + KLMA 10071 translocate 1 → H+ + ADP + phosphate + KLMA 10071 translocate 2 in the cytoplasm. KLMA_10071_Post_translation_PSTA_sec_Ssa1_Ydj1_Snl1_complex, no gene assigned.
- KLMA 10071 translocate 2 → KLMA 10071 translocate 3 in the cytoplasm. KLMA_10071_Post_translation_PSTA_sec_SEC61SEC63C_complex, no gene assigned.
- ATP + L-histidine + tRNA(His), cytoplasmic → AMP + diphosphate + His-tRNA(His) in the cytoplasm. L-Histidine:tRNA(His) ligase (AMP-forming), encoded by KLMA_70127.
- 557 ATP + 1114 H2O + 557 GTP + 29 Val-tRNA(Val) + 13 Ile-tRNA(Ile) + 26 Leu-tRNA(Leu) + 9 Trp-tRNA(Trp) + 11 Met-tRNA(Met) + 11 Cys-tRNA(Cys) + 10 His-tRNA(His) + 10 Tyr-tRNA(Tyr) + 16 Ala-tRNA(Ala) + 7 Asn-tRNA(Asn) + 6 Gln-tRNA(Gln) + 9 Gly-tRNA(Gly) + 8 Lys-tRNA(Lys) + 12 Phe-tRNA(Phe) + 15 Pro-tRNA(Pro) + 29 Ser-tRNA(Ser) + 22 Thr-tRNA(Thr) + 11 Asp-tRNA(Asp) + 15 s_0428 + 9 s_0748 → 1114 H+ + 557 ADP + 1114 phosphate + 557 GDP + 29 tRNA(Val), cytoplasmic + 13 tRNA(Ile), cytoplasmic + 26 tRNA(Leu), cytoplasmic + 9 tRNA(Trp), cytoplasmic + 11 tRNA(Met), cytoplasmic + 11 tRNA(Cys), cytoplasmic + 10 tRNA(His), cytoplasmic + 10 tRNA(Tyr), cytoplasmic + 16 tRNA(Ala), cytoplasmic + 7 tRNA(Asn), cytoplasmic + 6 tRNA(Gln), cytoplasmic + 9 tRNA(Gly), cytoplasmic + 8 tRNA(Lys), cytoplasmic + 12 tRNA(Phe), cytoplasmic + 15 tRNA(Pro), cytoplasmic + 29 tRNA(Ser), cytoplasmic + 22 tRNA(Thr), cytoplasmic + 11 tRNA(Asp), cytoplasmic + KLMA 10078 peptide + 15 s_1583 + 9 s_1591 in the cytoplasm. r_KLMA_10078_peptide_translation, no gene assigned.
- KLMA 10078 peptide → KLMA 10078 translocate 1 in the cytoplasm. KLMA_10078 signal peptide recognition, no gene assigned.
- KLMA 10078 translocate 1 → KLMA 10078 translocate 2 in the cytoplasm. KLMA_10078 signal peptide recognition, no gene assigned.
- 2 H2O + 2 GTP + KLMA 10078 translocate 2 → H+ + 2 phosphate + 2 GDP + KLMA 10078 translocate 3 in the cytoplasm. Biding of KLMA_10078-SRPC-SRC to the translocator SEC61C SRCPC and SRC dissociation, no gene assigned.
- 2 H2O + 2 GTP + KLMA 10078 translocate 2 → H+ + 2 phosphate + 2 GDP + KLMA 10078 translocate 3 in the cytoplasm. Biding of KLMA_10078-SRPC-SRC to the translocator SEC61C alternative SRCPC and SRC dissociation, no gene assigned.
- ATP + L-isoleucine + tRNA(Ile), cytoplasmic → AMP + diphosphate + Ile-tRNA(Ile) in the cytoplasm. L-Isoleucine:tRNA(Ile) ligase (AMP-forming), encoded by KLMA_80369.
- 771 ATP + 1542 H2O + 771 GTP + 22 Val-tRNA(Val) + 32 Ile-tRNA(Ile) + 30 Leu-tRNA(Leu) + 4 Trp-tRNA(Trp) + 8 Met-tRNA(Met) + 6 Cys-tRNA(Cys) + 9 His-tRNA(His) + 16 Tyr-tRNA(Tyr) + 36 Ala-tRNA(Ala) + 9 Asn-tRNA(Asn) + 16 Gln-tRNA(Gln) + 31 Gly-tRNA(Gly) + 23 Lys-tRNA(Lys) + 10 Phe-tRNA(Phe) + 18 Pro-tRNA(Pro) + 20 Ser-tRNA(Ser) + 24 Thr-tRNA(Thr) + 28 Asp-tRNA(Asp) + 17 s_0428 + 26 s_0748 → 1542 H+ + 771 ADP + 1542 phosphate + 771 GDP + 22 tRNA(Val), cytoplasmic + 32 tRNA(Ile), cytoplasmic + 30 tRNA(Leu), cytoplasmic + 4 tRNA(Trp), cytoplasmic + 8 tRNA(Met), cytoplasmic + 6 tRNA(Cys), cytoplasmic + 9 tRNA(His), cytoplasmic + 16 tRNA(Tyr), cytoplasmic + 36 tRNA(Ala), cytoplasmic + 9 tRNA(Asn), cytoplasmic + 16 tRNA(Gln), cytoplasmic + 31 tRNA(Gly), cytoplasmic + 23 tRNA(Lys), cytoplasmic + 10 tRNA(Phe), cytoplasmic + 18 tRNA(Pro), cytoplasmic + 20 tRNA(Ser), cytoplasmic + 24 tRNA(Thr), cytoplasmic + 28 tRNA(Asp), cytoplasmic + KLMA 10079 peptide + 17 s_1583 + 26 s_1591 in the cytoplasm. r_KLMA_10079_peptide_translation, no gene assigned.
- KLMA 10079 peptide → KLMA 10079 folding in the cytoplasm. KLMA_10079 folding into c, no gene assigned.
- KLMA 10079 folding → r 0644 complex in the cytoplasm. r_0644_complex_formation, no gene assigned.
- KLMA 10079 folding → KLMA 10079 misfolding in the cytoplasm. KLMA_10079 Misfolding, no gene assigned.
- KLMA 10079 misfolding → KLMA 10079 subunit in the cytoplasm. KLMA_10079 Misfolding, no gene assigned.
- 499 ATP + 499 H2O + KLMA 10079 subunit → 499 H+ + 499 ADP + 499 phosphate + 31 L-glycine + 20 L-serine + 26 L-glutamate + 16 L-glutamine + 28 L-aspartate + 36 L-alanine + 9 L-asparagine + 17 L-arginine + 24 L-threonine + 6 L-cysteine + 4 L-tryptophan + 8 L-methionine + 30 L-leucine + 22 L-valine + 32 L-isoleucine + 23 L-lysine + 18 L-proline + 9 L-histidine + 10 L-phenylalanine + 16 L-tyrosine in the cytoplasm. r_KLMA_10079_subunit_degradation, no gene assigned.
- acetaldehyde + L-glycine → L-allothreonine in the cytoplasm. L-Allothreonine acetaldehyde-lyase, encoded by KLMA_10781.
- L-allothreonine → acetaldehyde + L-glycine in the cytoplasm. L-Allothreonine acetaldehyde-lyase, encoded by KLMA_10781.
- acetaldehyde + L-glycine → L-allothreonine in the cytoplasm. L-Allothreonine acetaldehyde-lyase, encoded by KLMA_30275.
- L-allothreonine → acetaldehyde + L-glycine in the cytoplasm. L-Allothreonine acetaldehyde-lyase, encoded by KLMA_30275.
- S-adenosyl-L-methionine + L-histidine → H+ + S-adenosyl-L-homocysteine + N(pros)-methyl-L-histidine in the cytoplasm. S-adenosyl-L-methionine:L-histidine N-methyltransferase, encoded by KLMA_20552.
- H+ + S-adenosyl-L-homocysteine + protein N6-methyl-L-lysine → S-adenosyl-L-methionine + protein lysine in the cytoplasm. protein lysine[c]+S-adenosyl-L-methionine[c]<=>protein N6-methyl-L-lysine[c]+S-adenosyl-L-homocysteine[c], encoded by KLMA_20447.
- S-adenosyl-L-methionine + phosphatidyl-N-dimethylethanolamine → S-adenosyl-L-homocysteine + phosphatidylcholine in the cytoplasm. S-Adenosyl-L-methionine:phosphatidyl-N-dimethylethanolamine N-methyltransferase, encoded by KLMA_30035.
- 2 H2O + phosphatidylcholine → 2 fatty acid + sn-glycero-3-phosphocholine in the cytoplasm. phosphatidylcholine acylhydrolase, encoded by KLMA_50177.
- H2O + sn-glycero-3-phosphocholine → 2 H+ + glycerol 3-phosphate + choline in the cytoplasm. sn-Glycero-3-phosphocholine glycerophosphohydrolase, encoded by KLMA_50022.
- H+ + glycerol 3-phosphate + ethanolamine → H2O + sn-glycero-3-phosphoethanolamine in the cytoplasm. sn-Glycero-3-phosphoethanolamine glycerophosphohydrolase, encoded by KLMA_50022.
- H2O + sn-glycero-3-phosphoethanolamine → H+ + glycerol 3-phosphate + ethanolamine in the cytoplasm. sn-Glycero-3-phosphoethanolamine glycerophosphohydrolase, encoded by KLMA_50022.
- ATP + ethanolamine → H+ + ADP + O-phosphoethanolamine in the cytoplasm. ATP:ethanolamine O-phosphotransferase, encoded by KLMA_50492.
- H+ + O-phosphoethanolamine + CTP → diphosphate + CDP-ethanolamine in the cytoplasm. CTP:ethanolamine-phosphate cytidylyltransferase, encoded by KLMA_40044.
- 1,2-diacyl-sn-glycerol + CDP-ethanolamine → H+ + CMP + phosphatidylethanolamine in the cytoplasm. CDPethanolamine:1,2-diacylglycerol ethanolaminephosphotransferase, encoded by KLMA_60263.
- H2O + phosphatidylethanolamine → H+ + phosphatidate + ethanolamine in the cytoplasm. Phosphatidylethanolamine phosphatidohydrolase, encoded by KLMA_40231.
- H+ + glycerol 3-phosphate + ethanolamine → H2O + sn-glycero-3-phosphoethanolamine in the cytoplasm. sn-Glycero-3-phosphoethanolamine glycerophosphohydrolase, encoded by KLMA_40537.
- H2O + sn-glycero-3-phosphoethanolamine → H+ + glycerol 3-phosphate + ethanolamine in the cytoplasm. sn-Glycero-3-phosphoethanolamine glycerophosphohydrolase, encoded by KLMA_40537.
- S-adenosyl-L-methionine + phosphatidylethanolamine → 2 H+ + S-adenosyl-L-homocysteine + phosphatidyl-N-methylethanolamine in the cytoplasm. S-Adenosyl-L-methionine:phosphatidylethanolamine N-methyltransferase, encoded by KLMA_40103.
- H+ + S-adenosyl-L-homocysteine + protein N6-methyl-L-lysine → S-adenosyl-L-methionine + protein lysine in the cytoplasm. protein lysine[c]+S-adenosyl-L-methionine[c]<=>protein N6-methyl-L-lysine[c]+S-adenosyl-L-homocysteine[c], encoded by KLMA_40588.
- S-adenosyl-L-methionine + phosphatidylethanolamine → 2 H+ + S-adenosyl-L-homocysteine + phosphatidyl-N-methylethanolamine in the cytoplasm. S-Adenosyl-L-methionine:phosphatidylethanolamine N-methyltransferase, encoded by KLMA_30035.
- H+ + S-adenosyl-L-homocysteine + protein N6-methyl-L-lysine → S-adenosyl-L-methionine + protein lysine in the cytoplasm. protein lysine[c]+S-adenosyl-L-methionine[c]<=>protein N6-methyl-L-lysine[c]+S-adenosyl-L-homocysteine[c], encoded by KLMA_60442.
- S-adenosyl-L-methionine + phosphatidyl-N-methylethanolamine → S-adenosyl-L-homocysteine + phosphatidyl-N-dimethylethanolamine in the cytoplasm. S-Adenosyl-L-methionine:phosphatidyl-N-methylethanolamine N-methyltransferase, encoded by KLMA_30035.
- H+ + S-adenosyl-L-homocysteine + protein N6-methyl-L-lysine → S-adenosyl-L-methionine + protein lysine in the cytoplasm. protein lysine[c]+S-adenosyl-L-methionine[c]<=>protein N6-methyl-L-lysine[c]+S-adenosyl-L-homocysteine[c], encoded by KLMA_60252.
- 1,2-diacyl-sn-glycerol + S-adenosyl-L-methionine → 2 H+ + 5-S-methyl-5-thioadenosine + diacylglycerylhomoserine in the cytoplasm. S-adenosyl-L-methionine:1,2-diacyl-sn-glycerol 3-amino-3-carboxypropyltransferase, encoded by KLMA_40266.
- phosphate + 5-S-methyl-5-thioadenosine → adenine + S-methyl-5-thio-alpha-D-ribose 1-phosphate in the cytoplasm. S-methyl-5'-thioadenosine:phosphate S-methyl-5-thio-alpha-D-ribosyl-transferase, encoded by KLMA_30225.
- S-methyl-5-thio-alpha-D-ribose 1-phosphate → S-methyl-5-thio-D-ribulose 1-phosphate in the cytoplasm. 5-Methylthio-5-deoxy-D-ribose-1-phosphate ketol-isomerase, encoded by KLMA_50452.
- S-methyl-5-thio-D-ribulose 1-phosphate → S-methyl-5-thio-alpha-D-ribose 1-phosphate in the cytoplasm. 5-Methylthio-5-deoxy-D-ribose-1-phosphate ketol-isomerase, encoded by KLMA_50452.
- S-methyl-5-thio-D-ribulose 1-phosphate → H2O + 5-(methylsulfanyl)-2,3-dioxopentyl phosphate in the cytoplasm. S-Methyl-5-thio-D-ribulose-1-phosphate hydro-lyase, encoded by KLMA_60082.
- H2O + 5-(methylsulfanyl)-2,3-dioxopentyl phosphate → S-methyl-5-thio-D-ribulose 1-phosphate in the cytoplasm. S-Methyl-5-thio-D-ribulose-1-phosphate hydro-lyase, encoded by KLMA_60082.
- 5-(methylsulfanyl)-2,3-dioxopentyl phosphate → 2-hydroxy-3-keto-5-methylthiopentenyl-1-phosphate in the cytoplasm. 5-(methylsulfanyl)-2,3-dioxopentyl phosphate[c]<=>2-hydroxy-3-keto-5-methylthiopentenyl-1-phosphate[c], encoded by KLMA_10705.
- 2-hydroxy-3-keto-5-methylthiopentenyl-1-phosphate → 5-(methylsulfanyl)-2,3-dioxopentyl phosphate in the cytoplasm. 5-(methylsulfanyl)-2,3-dioxopentyl phosphate[c]<=>2-hydroxy-3-keto-5-methylthiopentenyl-1-phosphate[c], encoded by KLMA_10705.
- H2O + 5-(methylsulfanyl)-2,3-dioxopentyl phosphate → phosphate + 1,2-dihydroxy-5-(methylthio)pent-1-en-3-one in the cytoplasm. 5-(methylthio)-2,3-dioxopentyl-phosphate phosphohydrolase (isomerizing), encoded by KLMA_10705.
- phosphate + 1,2-dihydroxy-5-(methylthio)pent-1-en-3-one → H2O + 2-hydroxy-3-keto-5-methylthiopentenyl-1-phosphate in the cytoplasm. 2-hydroxy-5-(methylthio)-3-oxopent-1-enyl phosphate phosphohydrolase, encoded by KLMA_10705.
- H2O + 2-hydroxy-3-keto-5-methylthiopentenyl-1-phosphate → phosphate + 1,2-dihydroxy-5-(methylthio)pent-1-en-3-one in the cytoplasm. 2-hydroxy-5-(methylthio)-3-oxopent-1-enyl phosphate phosphohydrolase, encoded by KLMA_10705.
- phosphate + 1,2-dihydroxy-5-(methylthio)pent-1-en-3-one → H2O + 5-(methylsulfanyl)-2,3-dioxopentyl phosphate in the cytoplasm. 5-(methylthio)-2,3-dioxopentyl-phosphate phosphohydrolase (isomerizing), encoded by KLMA_10705.
- 3 S-adenosyl-L-methionine + diacylglycerylhomoserine → 3 H+ + 3 S-adenosyl-L-homocysteine + diacylglyceryl-N,N,N-trimethylhomoserine in the cytoplasm. S-adenosylmethionine:diacylglycerylhomoserine N-methyltransferase (diacylglyceryl-N,N,N-trimethylhomoserine-forming), encoded by KLMA_40266.
- H+ + S-adenosyl-L-homocysteine + protein N6-methyl-L-lysine → S-adenosyl-L-methionine + protein lysine in the cytoplasm. protein lysine[c]+S-adenosyl-L-methionine[c]<=>protein N6-methyl-L-lysine[c]+S-adenosyl-L-homocysteine[c], encoded by KLMA_10383.
- H+ + S-adenosyl-L-methionine → CO2 + S-adenosylmethioninamine in the cytoplasm. S-adenosyl-L-methionine carboxy-lyase [(5-deoxy-5-adenosyl)(3-aminopropyl)methylsulfonium-forming], encoded by KLMA_30557.
- S-adenosylmethioninamine + putrescine → H+ + 5-S-methyl-5-thioadenosine + spermidine in the cytoplasm. S-adenosylmethioninamine:putrescine 3-aminopropyltransferase, encoded by KLMA_80294.
- S-adenosylmethioninamine + spermidine → H+ + 5-S-methyl-5-thioadenosine + spermine in the cytoplasm. S-adenosylmethioninamine:spermidine 3-aminopropyltransferase, encoded by KLMA_80294.
- H2O + oxygen + spermine → H+ + hydrogen peroxide + spermidine + 3-aminopropanal in the cytoplasm. spermidine:oxygen oxidoreductase (spermidine-forming), encoded by KLMA_40378.
- S-adenosylmethioninamine + spermidine → H+ + 5-S-methyl-5-thioadenosine + spermine in the cytoplasm. S-adenosylmethioninamine:spermidine 3-aminopropyltransferase, encoded by KLMA_50519.
- H2O + oxygen + spermidine → H+ + hydrogen peroxide + putrescine + 3-aminopropanal in the cytoplasm. spermidine:oxygen oxidoreductase (3-aminopropanal-forming), encoded by KLMA_40378.
- S-adenosylmethioninamine + putrescine → H+ + 5-S-methyl-5-thioadenosine + spermidine in the cytoplasm. S-adenosylmethioninamine:putrescine 3-aminopropyltransferase, encoded by KLMA_50519.
- spermidine + [eIF5A-precursor]-lysine → H+ + [eIF5A-precursor]-deoxyhypusine + trimethylenediamine in the cytoplasm. Spermidine:eIF5A-lysine 4-aminobutyltransferase (propane-1,3-diamine-forming), encoded by KLMA_70371.
- N-(4-aminobutylidene)-[eIF5A-precursor]-lysine + trimethylenediamine → 2 H+ + [eIF5A-precursor]-lysine + dehydrospermidine in the cytoplasm. dehydrospermidine:[enzyme]-lysine N-4-aminobutylidenetransferase, encoded by KLMA_70371.
- 2 H+ + [eIF5A-precursor]-lysine + dehydrospermidine → N-(4-aminobutylidene)-[eIF5A-precursor]-lysine + trimethylenediamine in the cytoplasm. dehydrospermidine:[enzyme]-lysine N-4-aminobutylidenetransferase, encoded by KLMA_70371.
- H+ + NADH + N-(4-aminobutylidene)-[eIF5A-precursor]-lysine → NAD + [eIF5A-precursor]-deoxyhypusine in the cytoplasm. [eIF5A-precursor]-deoxyhypusine:NAD+ oxidoreductase, encoded by KLMA_70371.
- NAD + [eIF5A-precursor]-deoxyhypusine → H+ + NADH + N-(4-aminobutylidene)-[eIF5A-precursor]-lysine in the cytoplasm. [eIF5A-precursor]-deoxyhypusine:NAD+ oxidoreductase, encoded by KLMA_70371.
- 4 H+ + NADH + dehydrospermidine → NAD + spermidine in the cytoplasm. spermidine:NAD+ oxidoreductase, encoded by KLMA_70371.
- NAD + spermidine → 4 H+ + NADH + dehydrospermidine in the cytoplasm. spermidine:NAD+ oxidoreductase, encoded by KLMA_70371.
- H2O + oxygen + putrescine → hydrogen peroxide + ammonium + 4-aminobutanal in the cytoplasm. Putrescine:oxygen oxidoreductase (deaminating), encoded by KLMA_60327.
- H2O + NAD + 4-aminobutanal → 2 H+ + NADH + gamma-aminobutyrate in the cytoplasm. 4-aminobutanal:NAD+ 1-oxidoreductase;, encoded by KLMA_20673.
- 2 H+ + NADH + gamma-aminobutyrate → H2O + NAD + 4-aminobutanal in the cytoplasm. 4-aminobutanal:NAD+ 1-oxidoreductase;, encoded by KLMA_20673.
- H2O + NAD + 4-aminobutanal → 2 H+ + NADH + gamma-aminobutyrate in the cytoplasm. 4-aminobutanal:NAD+ 1-oxidoreductase;, encoded by KLMA_50012.